Organism: Homo sapiens
Category: Metabolic

## Summary
A triglyceride (TG, triacylglycerol, TAG, or triacylglyceride) is an ester derived from glycerol and three fatty acids. Triglycerides are the main constituents of body fat in humans and other animals, as well as vegetable fat. They are also present in the blood to enable the bidirectional transference of adipose fat and blood glucose from the liver, and are a major component of human skin oils. (Wikipedia) De novo biosynthesis of triglycerides is also known as the phosphatidic acid pathway, and it is mainly associated with the liver and adipose tissue. All membrane-localized enzymes are coloured dark green in the image. First, dihydroxyacetone phosphate (or glycerone phosphate) from glycolysis is used by the cytosolic enzyme glycerol-3-phosphate dehydrogenase [NAD(+)] to synthesize sn-glycerol 3-phosphate. Second, the mitochondrial outer membrane enzyme glycerol-3-phosphate acyltransferase esterifies an acyl-group to the sn-1 position of sn-glycerol 3-phosphate to form 1-acyl-sn-glycerol 3-phosphate (lysophosphatidic acid or LPA). The next three steps are localized to the endoplasmic reticulum membrane. The enzyme 1-acyl-sn-glycerol-3-phosphate acyltransferase converts LPA into phosphatidic acid (1,2-diacyl-sn-glycerol 3-phosphate) by esterifying an acyl-group to the sn-2 position of the glycerol backbone. Next, magnesium-dependent phosphatidate phosphatase catalyzes the conversion of phosphatidic acid into diacylglycerol. Last, the enzyme diacylglycerol O-acyltransferase synthesizes triacylglycerol from diacylglycerol and a fatty acyl-CoA.

## Steps
1. NADH + Dihydroxyacetone phosphate + Hydrogen Ion => NAD + Glycerol 3-phosphate; catalysed by Glycerol-3-phosphate dehydrogenase [NAD(+)], cytoplasmic (GPD1)
2. Anteisoheneicosanoyl-CoA + Glycerol 3-phosphate => Coenzyme A + LPA(a-21:0/0:0); catalysed by Glycerol-3-phosphate acyltransferase 1, mitochondrial (GPAM)
3. Docosanoyl-CoA + LPA(a-21:0/0:0) => Coenzyme A + PA(a-21:0/22:0); catalysed by 1-acyl-sn-glycerol-3-phosphate acyltransferase alpha (AGPAT1)
4. Water + PA(a-21:0/22:0) => DG(a-21:0/22:0/0:0) + Phosphate; catalysed by Phosphatidate phosphatase LPIN1 (LPIN1)
5. Anteisoheptadecanoyl-CoA + DG(a-21:0/22:0/0:0) => Coenzyme A + TG(a-21:0/22:0/a-17:0); catalysed by Diacylglycerol O-acyltransferase 1 (DGAT1)

## Linked pathways
Glycolysis via Dihydroxyacetone phosphate

## Proteins
Glycerol-3-phosphate acyltransferase 1, mitochondrial (GPAM, Q9HCL2); Glycerol-3-phosphate dehydrogenase [NAD(+)], cytoplasmic (GPD1, P21695); 1-acyl-sn-glycerol-3-phosphate acyltransferase alpha (AGPAT1, Q99943); Diacylglycerol O-acyltransferase 1 (DGAT1, O75907); Phosphatidate phosphatase LPIN1 (LPIN1, Q14693)

## Metabolites
Anteisoheneicosanoyl-CoA; Anteisoheptadecanoyl-CoA; Coenzyme A; DG(a-21:0/22:0/0:0); Dihydroxyacetone phosphate; Docosanoyl-CoA; Glycerol 3-phosphate; Hydrogen Ion; LPA(a-21:0/0:0); NAD; NADH; PA(a-21:0/22:0); Phosphate; TG(a-21:0/22:0/a-17:0); Water

## References
PMID 18238778, PMID 21873652, PMID 16214399, PMID 8944226, PMID 24549054, PMID 7772607, PMID 14702039, PMID 17974005

Pathway: De Novo Triacylglycerol Biosynthesis TG(a-21:0/22:0/a-17:0) (SMP0038199, PW039103)